A KEGG organism pathway
Organism: Corynebacterium casei (Prokaryotes > Bacteria > Actinomycetota > Corynebacterium)
Projected from a reference pathway through KEGG orthologs, so not all of it need apply to this organism.

## Reaction sequence 1
1) Pyruvate => (S)-2-Acetolactate. (S)-2-Acetolactate + CO2 <=> 2 Pyruvate (R00226, EC 2.2.1.6). Catalysed by acetolactate synthase I/II/III large subunit: CCASEI_04050, CCASEI_08360, CCASEI_12235; acetolactate synthase I/III small subunit: ilvH (CCASEI_08355).
2) (S)-2-Acetolactate <=> 3-Hydroxy-3-methyl-2-oxobutanoic acid (R05071, EC 1.1.1.86). Catalysed by ketol-acid reductoisomerase: CCASEI_08350.
3) 3-Hydroxy-3-methyl-2-oxobutanoic acid => (R)-2,3-Dihydroxy-3-methylbutanoate. (R)-2,3-Dihydroxy-3-methylbutanoate + NADP+ <=> 3-Hydroxy-3-methyl-2-oxobutanoic acid + NADPH + H+ (R04440, EC 1.1.1.86). Catalysed by ketol-acid reductoisomerase: CCASEI_08350.
Alternative to steps 2-3: (S)-2-Acetolactate => (R)-2,3-Dihydroxy-3-methylbutanoate. (R)-2,3-Dihydroxy-3-methylbutanoate + NADP+ <=> (S)-2-Acetolactate + NADPH + H+ (R04439, EC 1.1.1.86). Catalysed by ketol-acid reductoisomerase: CCASEI_08350.
4) (R)-2,3-Dihydroxy-3-methylbutanoate => 3-Methyl-2-oxobutanoic acid. (R)-2,3-Dihydroxy-3-methylbutanoate <=> 3-Methyl-2-oxobutanoic acid + H2O (R04441, EC 4.2.1.9). Catalysed by dihydroxy-acid dehydratase: CCASEI_08370.
5) 3-Methyl-2-oxobutanoic acid <=> L-Valine. L-Valine + 2-Oxoglutarate <=> 3-Methyl-2-oxobutanoic acid + L-Glutamate (R01214, EC 2.6.1.42). Catalysed by branched-chain amino acid aminotransferase: CCASEI_05335.
6) New starting compound: 2-Oxobutanoate => (S)-2-Aceto-2-hydroxybutanoate. Pyruvate + 2-Oxobutanoate <=> (S)-2-Aceto-2-hydroxybutanoate + CO2 (R08648, EC 2.2.1.6). Catalysed by acetolactate synthase I/II/III large subunit: CCASEI_04050, CCASEI_08360, CCASEI_12235; acetolactate synthase I/III small subunit: ilvH.
7) (S)-2-Aceto-2-hydroxybutanoate <=> (R)-3-Hydroxy-3-methyl-2-oxopentanoate (R05069, EC 1.1.1.86). Catalysed by ketol-acid reductoisomerase: CCASEI_08350.
8) (R)-3-Hydroxy-3-methyl-2-oxopentanoate => (R)-2,3-Dihydroxy-3-methylpentanoate. (R)-2,3-Dihydroxy-3-methylpentanoate + NADP+ <=> (R)-3-Hydroxy-3-methyl-2-oxopentanoate + NADPH + H+ (R05068, EC 1.1.1.86). Catalysed by ketol-acid reductoisomerase: CCASEI_08350.
9) (R)-2,3-Dihydroxy-3-methylpentanoate => (S)-3-Methyl-2-oxopentanoic acid. (R)-2,3-Dihydroxy-3-methylpentanoate <=> (S)-3-Methyl-2-oxopentanoic acid + H2O (R05070, EC 4.2.1.9). Catalysed by dihydroxy-acid dehydratase: CCASEI_08370.
10) (S)-3-Methyl-2-oxopentanoic acid <=> L-Isoleucine. L-Isoleucine + 2-Oxoglutarate <=> (S)-3-Methyl-2-oxopentanoic acid + L-Glutamate (R02199, EC 2.6.1.42). Catalysed by branched-chain amino acid aminotransferase: CCASEI_05335.

## Reaction sequence 2
1) L-Aspartate => 4-Phospho-L-aspartate. ATP + L-Aspartate <=> ADP + 4-Phospho-L-aspartate (R00480, EC 2.7.2.4). Catalysed by aspartate kinase: CCASEI_01670.
2) 4-Phospho-L-aspartate => L-Aspartate 4-semialdehyde. L-Aspartate 4-semialdehyde + Orthophosphate + NADP+ <=> 4-Phospho-L-aspartate + NADPH + H+ (R02291, EC 1.2.1.11). Catalysed by aspartate-semialdehyde dehydrogenase: CCASEI_01665.
3) L-Aspartate 4-semialdehyde => (2S,4S)-4-Hydroxy-2,3,4,5-tetrahydrodipicolinate. L-Aspartate 4-semialdehyde + Pyruvate <=> (2S,4S)-4-Hydroxy-2,3,4,5-tetrahydrodipicolinate + H2O (R10147, EC 4.3.3.7). Catalysed by 4-hydroxy-tetrahydrodipicolinate synthase: CCASEI_06255, CCASEI_09245, CCASEI_11185.
4) (2S,4S)-4-Hydroxy-2,3,4,5-tetrahydrodipicolinate => 2,3,4,5-Tetrahydrodipicolinate. 2,3,4,5-Tetrahydrodipicolinate + NAD+ + H2O <=> (2S,4S)-4-Hydroxy-2,3,4,5-tetrahydrodipicolinate + NADH + H+ (R04198, EC 1.17.1.8). Catalysed by 4-hydroxy-tetrahydrodipicolinate reductase: CCASEI_06245. Alternatively: 2,3,4,5-Tetrahydrodipicolinate + NADP+ + H2O <=> (2S,4S)-4-Hydroxy-2,3,4,5-tetrahydrodipicolinate + NADPH + H+ (R04199, EC 1.17.1.8). Catalysed by 4-hydroxy-tetrahydrodipicolinate reductase: CCASEI_06245.
5) 2,3,4,5-Tetrahydrodipicolinate => N-Succinyl-2-L-amino-6-oxoheptanedioate. Succinyl-CoA + 2,3,4,5-Tetrahydrodipicolinate + H2O <=> CoA + N-Succinyl-2-L-amino-6-oxoheptanedioate (R04365, EC 2.3.1.117). Catalysed by 2,3,4,5-tetrahydropyridine-2,6-dicarboxylate N-succinyltransferase: CCASEI_09060.
6) N-Succinyl-2-L-amino-6-oxoheptanedioate => N-Succinyl-LL-2,6-diaminoheptanedioate. N-Succinyl-LL-2,6-diaminoheptanedioate + 2-Oxoglutarate <=> N-Succinyl-2-L-amino-6-oxoheptanedioate + L-Glutamate (R04475, EC 2.6.1.17). Catalysed by acetylornithine/N-succinyldiaminopimelate aminotransferase: argD (CCASEI_07810); N-succinyldiaminopimelate aminotransferase: CCASEI_10350.
7) N-Succinyl-LL-2,6-diaminoheptanedioate => LL-2,6-Diaminoheptanedioate. N-Succinyl-LL-2,6-diaminoheptanedioate + H2O <=> Succinate + LL-2,6-Diaminoheptanedioate (R02734, EC 3.5.1.18). Catalysed by succinyl-diaminopimelate desuccinylase: CCASEI_09050.
8) LL-2,6-Diaminoheptanedioate <=> meso-2,6-Diaminoheptanedioate (R02735, EC 5.1.1.7). Catalysed by diaminopimelate epimerase: dapF (CCASEI_06390).
9) meso-2,6-Diaminoheptanedioate => L-Lysine. meso-2,6-Diaminoheptanedioate <=> L-Lysine + CO2 (R00451, EC 4.1.1.20). Catalysed by diaminopimelate decarboxylase: CCASEI_01620, CCASEI_08780.

## Reaction sequence 3 (genes listed for only part of it)
1) L-Aspartate => 4-Phospho-L-aspartate. Reaction R00480 (CCASEI_01670), as in step 1 of reaction sequence 2.
2) 4-Phospho-L-aspartate => L-Aspartate 4-semialdehyde. Reaction R02291 (CCASEI_01665), as in step 2 of reaction sequence 2.
3) L-Aspartate 4-semialdehyde => L-Homoserine. L-Homoserine + NAD+ <=> L-Aspartate 4-semialdehyde + NADH + H+ (R01773, EC 1.1.1.3). Catalysed by homoserine dehydrogenase: CCASEI_08775. Alternatively: L-Homoserine + NADP+ <=> L-Aspartate 4-semialdehyde + NADPH + H+ (R01775, EC 1.1.1.3). Catalysed by homoserine dehydrogenase: CCASEI_08775.
4) L-Homoserine => O-Succinyl-L-homoserine. Succinyl-CoA + L-Homoserine <=> CoA + O-Succinyl-L-homoserine (R01777, EC 2.3.1.46). Catalysed by homoserine O-acetyltransferase/O-succinyltransferase: metX (CCASEI_03310).
5) O-Succinyl-L-homoserine => L-Cystathionine. O-Succinyl-L-homoserine + L-Cysteine <=> L-Cystathionine + Succinate (R03260, EC 2.5.1.48). Catalysed by cystathionine gamma-synthase: CCASEI_11100.
6) From the product of step 3: L-Homoserine => O-Phospho-L-homoserine. ATP + L-Homoserine <=> ADP + O-Phospho-L-homoserine (R01771, EC 2.7.1.39). Catalysed by homoserine kinase: CCASEI_08770.
7) O-Phospho-L-homoserine => L-Cystathionine. Reaction R13363. No gene is listed for this step.
8) L-Cystathionine => L-Homocysteine. L-Cystathionine + H2O <=> L-Homocysteine + Ammonia + Pyruvate (R01286, EC 4.4.1.13). Catalysed by cysteine-S-conjugate beta-lyase: CCASEI_04410.
9) L-Homocysteine => L-Methionine. 5-Methyltetrahydropteroyltri-L-glutamate + L-Homocysteine <=> Tetrahydropteroyltri-L-glutamate + L-Methionine (R04405, EC 2.1.1.14). Catalysed by 5-methyltetrahydropteroyltriglutamate--homocysteine methyltransferase: CCASEI_00750, CCASEI_05650.

## Reaction sequence 4
1) 5-Phospho-alpha-D-ribose 1-diphosphate => 1-(5-Phospho-D-ribosyl)-ATP. 1-(5-Phospho-D-ribosyl)-ATP + Diphosphate <=> ATP + 5-Phospho-alpha-D-ribose 1-diphosphate (R01071, EC 2.4.2.17). Catalysed by ATP phosphoribosyltransferase: hisG (CCASEI_07255).
2) 1-(5-Phospho-D-ribosyl)-ATP => Phosphoribosyl-AMP. 1-(5-Phospho-D-ribosyl)-ATP + H2O <=> Phosphoribosyl-AMP + Diphosphate (R04035, EC 3.6.1.31). Catalysed by phosphoribosyl-ATP pyrophosphohydrolase: CCASEI_07260.
3) Phosphoribosyl-AMP => 5-(5-Phospho-D-ribosylaminoformimino)-1-(5-phosphoribosyl)-imidazole-4-carboxamide. Phosphoribosyl-AMP + H2O <=> 5-(5-Phospho-D-ribosylaminoformimino)-1-(5-phosphoribosyl)-imidazole-4-carboxamide (R04037, EC 3.5.4.19). Catalysed by phosphoribosyl-AMP cyclohydrolase: CCASEI_05765.
4) 5-(5-Phospho-D-ribosylaminoformimino)-1-(5-phosphoribosyl)-imidazole-4-carboxamide <=> N-(5'-Phospho-D-1'-ribulosylformimino)-5-amino-1-(5''-phospho-D-ribosyl)-4-imidazolecarboxamide (R04640, EC 5.3.1.16). Catalysed by phosphoribosyl isomerase A: CCASEI_05750.
5) N-(5'-Phospho-D-1'-ribulosylformimino)-5-amino-1-(5''-phospho-D-ribosyl)-4-imidazolecarboxamide => D-erythro-1-(Imidazol-4-yl)glycerol 3-phosphate. N-(5'-Phospho-D-1'-ribulosylformimino)-5-amino-1-(5''-phospho-D-ribosyl)-4-imidazolecarboxamide + L-Glutamine <=> D-erythro-1-(Imidazol-4-yl)glycerol 3-phosphate + 1-(5'-Phosphoribosyl)-5-amino-4-imidazolecarboxamide + L-Glutamate (R04558, EC 4.3.2.10). Catalysed by imidazole glycerol-phosphate synthase subunit HisF: CCASEI_05760; imidazole glycerol-phosphate synthase subunit HisH: hisH (CCASEI_05745).
6) D-erythro-1-(Imidazol-4-yl)glycerol 3-phosphate => 3-(Imidazol-4-yl)-2-oxopropyl phosphate. D-erythro-1-(Imidazol-4-yl)glycerol 3-phosphate <=> 3-(Imidazol-4-yl)-2-oxopropyl phosphate + H2O (R03457, EC 4.2.1.19). Catalysed by imidazoleglycerol-phosphate dehydratase: CCASEI_05735.
7) 3-(Imidazol-4-yl)-2-oxopropyl phosphate => L-Histidinol phosphate. L-Histidinol phosphate + 2-Oxoglutarate <=> 3-(Imidazol-4-yl)-2-oxopropyl phosphate + L-Glutamate (R03243, EC 2.6.1.9). Catalysed by histidinol-phosphate aminotransferase: CCASEI_05730, CCASEI_13910.
8) L-Histidinol phosphate => L-Histidinol. L-Histidinol phosphate + H2O <=> L-Histidinol + Orthophosphate (R03013, EC 3.1.3.15). Catalysed by histidinol-phosphatase: CCASEI_10455.
9) L-Histidinol => L-Histidinal. L-Histidinol + NAD+ <=> L-Histidinal + NADH + H+ (R03012, EC 1.1.1.23). Catalysed by histidinol dehydrogenase: hisD (CCASEI_05725).
10) L-Histidinal => L-Histidine. L-Histidinal + H2O + NAD+ <=> L-Histidine + NADH + H+ (R01163, EC 1.1.1.23). Catalysed by histidinol dehydrogenase: hisD.

## Reaction sequence 5
1) Chorismate => Anthranilate. Chorismate + Ammonia <=> Anthranilate + Pyruvate + H2O (R00985, EC 4.1.3.27). Catalysed by anthranilate synthase component I: CCASEI_13945; anthranilate synthase component II: CCASEI_13950. Alternatively: Chorismate + L-Glutamine <=> Anthranilate + Pyruvate + L-Glutamate (R00986, EC 4.1.3.27). Catalysed by anthranilate synthase component I: CCASEI_13945; anthranilate synthase component II: CCASEI_13950.
2) Anthranilate => N-(5-Phospho-D-ribosyl)anthranilate. N-(5-Phospho-D-ribosyl)anthranilate + Diphosphate <=> Anthranilate + 5-Phospho-alpha-D-ribose 1-diphosphate (R01073, EC 2.4.2.18). Catalysed by anthranilate phosphoribosyltransferase: trpD (CCASEI_13955).
3) N-(5-Phospho-D-ribosyl)anthranilate <=> 1-(2-Carboxyphenylamino)-1-deoxy-D-ribulose 5-phosphate (R03509, EC 5.3.1.24). Catalysed by indole-3-glycerol phosphate synthase / phosphoribosylanthranilate isomerase: CCASEI_13960; phosphoribosyl isomerase A: CCASEI_05750.
4) 1-(2-Carboxyphenylamino)-1-deoxy-D-ribulose 5-phosphate => Indoleglycerol phosphate. 1-(2-Carboxyphenylamino)-1-deoxy-D-ribulose 5-phosphate <=> Indoleglycerol phosphate + CO2 + H2O (R03508, EC 4.1.1.48). Catalysed by indole-3-glycerol phosphate synthase: CCASEI_05775; indole-3-glycerol phosphate synthase / phosphoribosylanthranilate isomerase: CCASEI_13960.
5) Indoleglycerol phosphate => L-Tryptophan. L-Serine + Indoleglycerol phosphate <=> L-Tryptophan + D-Glyceraldehyde 3-phosphate + H2O (R02722, EC 4.2.1.20). Catalysed by tryptophan synthase alpha chain: trpA (CCASEI_13970); tryptophan synthase beta chain: CCASEI_13965.

## Reaction sequence 6
1) Glycerone phosphate <=> D-Glyceraldehyde 3-phosphate. D-Glyceraldehyde 3-phosphate <=> Glycerone phosphate (R01015, EC 5.3.1.1). Catalysed by triosephosphate isomerase (TIM): tpiA (CCASEI_07495).
2) D-Glyceraldehyde 3-phosphate <=> 3-Phospho-D-glyceroyl phosphate. D-Glyceraldehyde 3-phosphate + Orthophosphate + NAD+ <=> 3-Phospho-D-glyceroyl phosphate + NADH + H+ (R01061, EC 1.2.1.12). Catalysed by glyceraldehyde 3-phosphate dehydrogenase (phosphorylating): CCASEI_07505, CCASEI_09765.
3) 3-Phospho-D-glyceroyl phosphate <=> 3-Phospho-D-glycerate. ATP + 3-Phospho-D-glycerate <=> ADP + 3-Phospho-D-glyceroyl phosphate (R01512, EC 2.7.2.3). Catalysed by phosphoglycerate kinase: pgk (CCASEI_07500).
4) 3-Phospho-D-glycerate <=> 2-Phospho-D-glycerate. 2-Phospho-D-glycerate <=> 3-Phospho-D-glycerate (R01518, EC 5.4.2.11). Catalysed by 2,3-bisphosphoglycerate-dependent phosphoglycerate mutase: gpmA (CCASEI_02250).
5) 2-Phospho-D-glycerate <=> Phosphoenolpyruvate. 2-Phospho-D-glycerate <=> Phosphoenolpyruvate + H2O (R00658, EC 4.2.1.11). Catalysed by enolase 1/2/3: eno (CCASEI_09675).
6) Phosphoenolpyruvate => Pyruvate. ATP + Pyruvate <=> ADP + Phosphoenolpyruvate (R00200, EC 2.7.1.40). Catalysed by pyruvate kinase: CCASEI_05785.

## Reaction sequence 7
1) L-Glutamate => N-Acetyl-L-glutamate. Acetyl-CoA + L-Glutamate <=> CoA + N-Acetyl-L-glutamate (R00259, EC 2.3.1.1). Catalysed by glutamate N-acetyltransferase / amino-acid N-acetyltransferase: argJ (CCASEI_07820); N-acetylglutamate synthase: CCASEI_12725.
2) N-Acetyl-L-glutamate => N-Acetyl-L-glutamate 5-phosphate. ATP + N-Acetyl-L-glutamate <=> ADP + N-Acetyl-L-glutamate 5-phosphate (R02649, EC 2.7.2.8). Catalysed by acetylglutamate kinase: CCASEI_07815.
3) N-Acetyl-L-glutamate 5-phosphate => N-Acetyl-L-glutamate 5-semialdehyde. N-Acetyl-L-glutamate 5-semialdehyde + Orthophosphate + NADP+ <=> N-Acetyl-L-glutamate 5-phosphate + NADPH + H+ (R03443, EC 1.2.1.38). Catalysed by N-acetyl-gamma-glutamyl-phosphate reductase: argC (CCASEI_07825).
4) N-Acetyl-L-glutamate 5-semialdehyde => N-Acetylornithine. N-Acetylornithine + 2-Oxoglutarate <=> N-Acetyl-L-glutamate 5-semialdehyde + L-Glutamate (R02283, EC 2.6.1.11). Catalysed by acetylornithine/N-succinyldiaminopimelate aminotransferase: argD.
5) N-Acetylornithine => L-Ornithine. N-Acetylornithine + L-Glutamate <=> L-Ornithine + N-Acetyl-L-glutamate (R02282, EC 2.3.1.35). Catalysed by glutamate N-acetyltransferase / amino-acid N-acetyltransferase: argJ.

## Reaction sequence 8
1) D-Fructose 6-phosphate + D-Glyceraldehyde 3-phosphate <=> D-Erythrose 4-phosphate + D-Xylulose 5-phosphate (R01067, EC 2.2.1.1). Catalysed by transketolase: CCASEI_07465.
2) D-Erythrose 4-phosphate + D-Fructose 6-phosphate <=> Sedoheptulose 7-phosphate + D-Glyceraldehyde 3-phosphate. Sedoheptulose 7-phosphate + D-Glyceraldehyde 3-phosphate <=> D-Erythrose 4-phosphate + D-Fructose 6-phosphate (R08575, EC 2.2.1.2). Catalysed by transaldolase: CCASEI_07470.
3) Sedoheptulose 7-phosphate + D-Glyceraldehyde 3-phosphate <=> D-Ribose 5-phosphate + D-Xylulose 5-phosphate (R01641, EC 2.2.1.1). Catalysed by transketolase: CCASEI_07465.
4) D-Xylulose 5-phosphate <=> D-Ribulose 5-phosphate. D-Ribulose 5-phosphate <=> D-Xylulose 5-phosphate (R01529, EC 5.1.3.1). Catalysed by ribulose-phosphate 3-epimerase: CCASEI_07555.
5) D-Ribulose 5-phosphate <=> D-Ribose 5-phosphate. D-Ribose 5-phosphate <=> D-Ribulose 5-phosphate (R01056, EC 5.3.1.6). Catalysed by ribose 5-phosphate isomerase B: CCASEI_11075.

## Reaction sequence 9
1) 3-Phospho-D-glycerate <=> 3-Phosphonooxypyruvate. 3-Phospho-D-glycerate + NAD+ <=> 3-Phosphonooxypyruvate + NADH + H+ (R01513, EC 1.1.1.95). Catalysed by D-3-phosphoglycerate dehydrogenase / 2-oxoglutarate reductase: CCASEI_08335.
2) 3-Phosphonooxypyruvate <=> O-Phospho-L-serine. O-Phospho-L-serine + 2-Oxoglutarate <=> 3-Phosphonooxypyruvate + L-Glutamate (R04173, EC 2.6.1.52). Catalysed by phosphoserine aminotransferase: CCASEI_10270.
3) O-Phospho-L-serine => L-Serine. O-Phospho-L-serine + H2O <=> L-Serine + Orthophosphate (R00582, EC 3.1.3.3). Catalysed by phosphoserine phosphatase: CCASEI_11455.

## Reaction sequence 10
1) Oxaloacetate + Acetyl-CoA => Citrate. Citrate + CoA <=> Acetyl-CoA + H2O + Oxaloacetate (R00351, EC 2.3.3.1, 2.3.3.5). Catalysed by citrate synthase: gltA (CCASEI_10265); 2-methylcitrate synthase: CCASEI_03490.
2) Citrate => Isocitrate. Citrate <=> cis-Aconitate + H2O (R01325, EC 4.2.1.3). Catalysed by aconitate hydratase: acnA (CCASEI_04230), CCASEI_07340. Then: Isocitrate <=> cis-Aconitate + H2O (R01900, EC 4.2.1.3). Catalysed by aconitate hydratase: acnA, CCASEI_07340. Alternatively: Citrate <=> Isocitrate (R01324, EC 4.2.1.3). Catalysed by aconitate hydratase: acnA, CCASEI_07340.
3) Isocitrate => 2-Oxoglutarate. Isocitrate + NADP+ <=> Oxalosuccinate + NADPH + H+ (R01899, EC 1.1.1.42). Catalysed by isocitrate dehydrogenase: CCASEI_03345. Then: Oxalosuccinate <=> 2-Oxoglutarate + CO2 (R00268, EC 1.1.1.42). Catalysed by isocitrate dehydrogenase: CCASEI_03345. Alternatively: Isocitrate + NADP+ <=> 2-Oxoglutarate + CO2 + NADPH + H+ (R00267, EC 1.1.1.42). Catalysed by isocitrate dehydrogenase: CCASEI_03345.

## Reaction sequence 11
1) L-Glutamate => L-Glutamyl 5-phosphate. ATP + L-Glutamate <=> ADP + L-Glutamyl 5-phosphate (R00239, EC 2.7.2.11). Catalysed by glutamate 5-kinase: CCASEI_10955.
2) L-Glutamyl 5-phosphate => L-Glutamate 5-semialdehyde. L-Glutamate 5-semialdehyde + Orthophosphate + NADP+ <=> L-Glutamyl 5-phosphate + NADPH + H+ (R03313, EC 1.2.1.41). Catalysed by glutamate-5-semialdehyde dehydrogenase: proA (CCASEI_10915).
3) L-Glutamate 5-semialdehyde => (S)-1-Pyrroline-5-carboxylate. L-Glutamate 5-semialdehyde <=> (S)-1-Pyrroline-5-carboxylate + H2O (R03314). Non-enzymatic.
4) (S)-1-Pyrroline-5-carboxylate => L-Proline. L-Proline + NADP+ <=> (S)-1-Pyrroline-5-carboxylate + NADPH + H+ (R01251, EC 1.5.1.2). Catalysed by pyrroline-5-carboxylate reductase: CCASEI_02290.

## Reaction sequence 12
1) Carbamoyl phosphate + L-Ornithine => L-Citrulline. Carbamoyl phosphate + L-Ornithine <=> Orthophosphate + L-Citrulline (R01398, EC 2.1.3.3). Catalysed by ornithine carbamoyltransferase: CCASEI_07805.
2) L-Citrulline + L-Aspartate => N-(L-Arginino)succinate. ATP + L-Citrulline + L-Aspartate <=> AMP + Diphosphate + N-(L-Arginino)succinate (R01954, EC 6.3.4.5). Catalysed by argininosuccinate synthase: CCASEI_07795.
3) N-(L-Arginino)succinate => L-Arginine + Fumarate. N-(L-Arginino)succinate <=> Fumarate + L-Arginine (R01086, EC 4.3.2.1). Catalysed by argininosuccinate lyase: CCASEI_07790.

## Reaction sequence 13
1) L-Serine => O-Acetyl-L-serine. L-Serine + Acetyl-CoA <=> O-Acetyl-L-serine + CoA (R00586, EC 2.3.1.30). Catalysed by serine O-acetyltransferase: CCASEI_12055.
2) O-Acetyl-L-serine + Hydrogen sulfide => L-Cysteine. O-Acetyl-L-serine + Hydrogen sulfide <=> L-Cysteine + Acetate (R00897, EC 2.5.1.47). Catalysed by cysteine synthase: CCASEI_12050.

## Reaction sequence 14 (genes listed for only part of it)
1) Phosphoenolpyruvate + D-Erythrose 4-phosphate => 2-Dehydro-3-deoxy-D-arabino-heptonate 7-phosphate. Phosphoenolpyruvate + D-Erythrose 4-phosphate + H2O <=> 2-Dehydro-3-deoxy-D-arabino-heptonate 7-phosphate + Orthophosphate (R01826, EC 2.5.1.54). Catalysed by 3-deoxy-7-phosphoheptulonate synthase: CCASEI_05425, CCASEI_09610.
2) 2-Dehydro-3-deoxy-D-arabino-heptonate 7-phosphate => 3-Dehydroquinate. 2-Dehydro-3-deoxy-D-arabino-heptonate 7-phosphate <=> 3-Dehydroquinate + Orthophosphate (R03083, EC 4.2.3.4). Catalysed by 3-dehydroquinate synthase: aroB (CCASEI_06920).
3) 3-Dehydroquinate => 3-Dehydroshikimate. 3-Dehydroquinate <=> 3-Dehydroshikimate + H2O (R03084, EC 4.2.1.10). Catalysed by 3-dehydroquinate dehydratase II: CCASEI_06925.
4) 3-Dehydroshikimate => Shikimate. Reaction R02413. No gene is listed for this step.
5) Shikimate => Shikimate 3-phosphate. ATP + Shikimate <=> ADP + Shikimate 3-phosphate (R02412, EC 2.7.1.71). Catalysed by shikimate kinase: aroK (CCASEI_06915).
6) Shikimate 3-phosphate => 5-O-(1-Carboxyvinyl)-3-phosphoshikimate. Phosphoenolpyruvate + Shikimate 3-phosphate <=> Orthophosphate + 5-O-(1-Carboxyvinyl)-3-phosphoshikimate (R03460, EC 2.5.1.19). Catalysed by 3-phosphoshikimate 1-carboxyvinyltransferase: CCASEI_10710.
7) 5-O-(1-Carboxyvinyl)-3-phosphoshikimate => Chorismate. 5-O-(1-Carboxyvinyl)-3-phosphoshikimate <=> Chorismate + Orthophosphate (R01714, EC 4.2.3.5). Catalysed by chorismate synthase: CCASEI_06910.

## Reaction sequence 15
1) Chorismate <=> Prephenate (R01715, EC 5.4.99.5). Catalysed by chorismate mutase: CCASEI_10135.
2) Prephenate => Phenylpyruvate. Prephenate <=> Phenylpyruvate + H2O + CO2 (R01373, EC 4.2.1.51). Catalysed by prephenate dehydratase: CCASEI_13315.
3) Phenylpyruvate => L-Phenylalanine. L-Phenylalanine + 2-Oxoglutarate <=> Phenylpyruvate + L-Glutamate (R00694, EC 2.6.1.9). Catalysed by histidinol-phosphate aminotransferase: CCASEI_05730, CCASEI_13910.

## Reaction sequence 16
1) Chorismate => Prephenate. Reaction R01715 (CCASEI_10135), as in step 1 of reaction sequence 15.
2) Prephenate => 3-(4-Hydroxyphenyl)pyruvate. Prephenate + NAD+ <=> 3-(4-Hydroxyphenyl)pyruvate + CO2 + NADH + H+ (R01728, EC 1.3.1.12). Catalysed by prephenate dehydrogenase: CCASEI_01575.
3) 3-(4-Hydroxyphenyl)pyruvate => L-Tyrosine. L-Tyrosine + 2-Oxoglutarate <=> 3-(4-Hydroxyphenyl)pyruvate + L-Glutamate (R00734, EC 2.6.1.9). Catalysed by histidinol-phosphate aminotransferase: CCASEI_05730, CCASEI_13910.

## Reaction sequence 17 (genes listed for only part of it)
1) Pyruvate => (R)-2-Methylmalate. Reaction R07399. No gene is listed for this step.
2) (R)-2-Methylmalate => 2-Methylmaleate. (R)-2-Methylmalate <=> 2-Methylmaleate + H2O (R03896, EC 4.2.1.35). Catalysed by 3-isopropylmalate/(R)-2-methylmalate dehydratase large subunit: CCASEI_08060; 3-isopropylmalate/(R)-2-methylmalate dehydratase small subunit: CCASEI_08055.
3) 2-Methylmaleate => D-erythro-3-Methylmalate. 2-Methylmaleate + H2O <=> D-erythro-3-Methylmalate (R03898, EC 4.2.1.35). Catalysed by 3-isopropylmalate/(R)-2-methylmalate dehydratase large subunit: CCASEI_08060; 3-isopropylmalate/(R)-2-methylmalate dehydratase small subunit: CCASEI_08055.
4) D-erythro-3-Methylmalate => 2-Oxobutanoate. 2-Oxobutanoate + CO2 + NADH + H+ <=> D-erythro-3-Methylmalate + NAD+ (R00994, EC 1.1.1.85). Catalysed by 3-isopropylmalate dehydrogenase: CCASEI_08325.

## Reaction sequence 18 (genes listed for only part of it)
1) L-Methionine => S-Adenosyl-L-methionine. Orthophosphate + Diphosphate + S-Adenosyl-L-methionine <=> ATP + L-Methionine + H2O (R00177, EC 2.5.1.6). Catalysed by S-adenosylmethionine synthetase: CCASEI_07580.
2) S-Adenosyl-L-methionine => S-Adenosyl-L-homocysteine. Reaction R10404. No gene is listed for this step.
3) S-Adenosyl-L-homocysteine => S-Ribosyl-L-homocysteine. S-Adenosyl-L-homocysteine + H2O <=> S-Ribosyl-L-homocysteine + Adenine (R00194, EC 3.2.2.9). Catalysed by adenosylhomocysteine nucleosidase: CCASEI_12970.
4) S-Ribosyl-L-homocysteine => L-Homocysteine. S-Ribosyl-L-homocysteine <=> (S)-4,5-Dihydroxypentane-2,3-dione + L-Homocysteine (R01291, EC 4.4.1.21). Catalysed by S-ribosylhomocysteine lyase: CCASEI_10905.
5) L-Homocysteine => L-Cystathionine. Reaction R10305. No gene is listed for this step.
6) L-Cystathionine => L-Cysteine. Reaction R01001. No gene is listed for this step.

## Reaction sequence 19 (genes listed for only part of it)
1) D-Ribulose 5-phosphate + Formaldehyde <=> D-arabino-Hex-3-ulose 6-phosphate. Reaction R05338. No gene is listed for this step.
2) D-arabino-Hex-3-ulose 6-phosphate <=> D-Fructose 6-phosphate. Reaction R05339. No gene is listed for this step.
3) D-Fructose 6-phosphate <=> D-Fructose 1,6-bisphosphate. ATP + D-Fructose 6-phosphate <=> ADP + D-Fructose 1,6-bisphosphate (R00756, EC 2.7.1.11). Catalysed by ATP-dependent phosphofructokinase / diphosphate-dependent phosphofructokinase: CCASEI_08440.
4) D-Fructose 1,6-bisphosphate <=> D-Glyceraldehyde 3-phosphate. D-Fructose 1,6-bisphosphate <=> Glycerone phosphate + D-Glyceraldehyde 3-phosphate (R01068, EC 4.1.2.13). Catalysed by fructose-bisphosphate aldolase, class II: CCASEI_12815.

## Further reactions
L-Threonine => 2-Oxobutanoate. L-Threonine <=> 2-Oxobutanoate + Ammonia (R00996, EC 4.3.1.19). Catalysed by threonine dehydratase: CCASEI_05665.
O-Phospho-L-homoserine => L-Threonine. O-Phospho-L-homoserine + H2O <=> L-Threonine + Orthophosphate (R01466, EC 4.2.3.1). Catalysed by threonine synthase: CCASEI_05240.
L-Arogenate => L-Phenylalanine. L-Arogenate <=> L-Phenylalanine + H2O + CO2 (R00691, EC 4.2.1.51). Catalysed by prephenate dehydratase: CCASEI_13315.
D-Ribose 5-phosphate => 5-Phospho-alpha-D-ribose 1-diphosphate. ATP + D-Ribose 5-phosphate <=> AMP + 5-Phospho-alpha-D-ribose 1-diphosphate (R01049, EC 2.7.6.1). Catalysed by ribose-phosphate pyrophosphokinase: CCASEI_09725.
Pyruvate => Oxaloacetate. ATP + Pyruvate + HCO3- <=> ADP + Orthophosphate + Oxaloacetate (R00344, EC 6.4.1.1). Catalysed by pyruvate carboxylase: CCASEI_03495.
3-Methyl-2-oxobutanoic acid => alpha-Isopropylmalate. alpha-Isopropylmalate + CoA <=> Acetyl-CoA + 3-Methyl-2-oxobutanoic acid + H2O (R01213, EC 2.3.3.13). Catalysed by 2-isopropylmalate synthase: CCASEI_01685.
alpha-Isopropylmalate => (2R,3S)-3-Isopropylmalate. (2R,3S)-3-Isopropylmalate <=> alpha-Isopropylmalate (R10170, EC 4.2.1.33). Catalysed by 3-isopropylmalate/(R)-2-methylmalate dehydratase large subunit: CCASEI_08060; 3-isopropylmalate/(R)-2-methylmalate dehydratase small subunit: CCASEI_08055.
(2R,3S)-3-Isopropylmalate => 4-Methyl-2-oxopentanoate. (2R,3S)-3-Isopropylmalate + NAD+ <=> 4-Methyl-2-oxopentanoate + CO2 + NADH + H+ (R10052, EC 1.1.1.85). Catalysed by 3-isopropylmalate dehydrogenase: CCASEI_08325.
L-Aspartate => L-Asparagine. ATP + L-Aspartate + L-Glutamine + H2O <=> AMP + Diphosphate + L-Asparagine + L-Glutamate (R00578, EC 6.3.5.4). Catalysed by asparagine synthase (glutamine-hydrolysing): CCASEI_05355.
L-Glutamate => L-Glutamine. ATP + L-Glutamate + Ammonia <=> ADP + Orthophosphate + L-Glutamine (R00253, EC 6.3.1.2). Catalysed by glutamine synthetase: CCASEI_04880, CCASEI_04915, CCASEI_05210, CCASEI_05270.
L-Glutamine => L-Glutamate. 2 L-Glutamate + NADP+ <=> L-Glutamine + 2-Oxoglutarate + NADPH + H+ (R00114, EC 1.4.1.13). Catalysed by glutamate synthase (NADPH) large chain: CCASEI_04875; glutamate synthase (NADPH) small chain: gltD (CCASEI_04870).
L-Threonine <=> Glycine. L-Threonine <=> Glycine + Acetaldehyde (R00751, EC 4.1.2.48). Catalysed by threonine aldolase: CCASEI_00570.
Glycine <=> L-Serine. 5,10-Methylenetetrahydrofolate + Glycine + H2O <=> Tetrahydrofolate + L-Serine (R00945, EC 2.1.2.1). Catalysed by glycine hydroxymethyltransferase: CCASEI_09590.
L-Serine => Pyruvate. L-Serine <=> Pyruvate + Ammonia (R00220, EC 4.3.1.17, 4.3.1.19). Catalysed by L-serine dehydratase: CCASEI_06845; threonine dehydratase: CCASEI_05665.
2-Oxoglutarate <=> L-Glutamate. L-Alanine + 2-Oxoglutarate <=> Pyruvate + L-Glutamate (R00258, EC 2.6.1.2). Catalysed by alanine-synthesizing transaminase: CCASEI_13000.
(S)-1-Pyrroline-5-carboxylate => L-Proline. L-Proline + NAD+ <=> (S)-1-Pyrroline-5-carboxylate + NADH + H+ (R01248, EC 1.5.1.2). Catalysed by pyrroline-5-carboxylate reductase: CCASEI_02290.
O-Phospho-L-serine => L-Cysteine. O-Phospho-L-serine + Hydrogen sulfide <=> L-Cysteine + Orthophosphate (R07274, EC 2.5.1.47). Catalysed by cysteine synthase: CCASEI_12050.
L-Histidinol => L-Histidine. L-Histidinol + 2 NAD+ + H2O <=> L-Histidine + 2 NADH + 2 H+ (R01158, EC 1.1.1.23). Catalysed by histidinol dehydrogenase: hisD.
L-Leucine <=> 4-Methyl-2-oxopentanoate. L-Leucine + 2-Oxoglutarate <=> 4-Methyl-2-oxopentanoate + L-Glutamate (R01090, EC 2.6.1.42). Catalysed by branched-chain amino acid aminotransferase: CCASEI_05335.

This pathway is Biosynthesis of amino acids - Corynebacterium casei.
KEGG pathway ccg01230
Class: Pathway map

This map presents a modular architecture of the biosynthesis pathways of twenty amino acids, which may be viewed as consisting of the core part and its extensions. The core part is the KEGG module for conversion of three-carbon compounds from glyceraldehyde-3P to pyruvate, together with the pathways around serine and glycine. This KEGG module is the most conserved one in the KEGG MODULE database and is found in almost all the completely sequenced genomes. The extensions are the pathways containing the reaction modules RM001, RM033, RM032, and RM002 for biosynthesis of branched-chain amino acids (left) and basic amino acids (bottom), and the pathways for biosynthesis of histidine and aromatic amino acids (top right). It is interesting to note that the so-called essential amino acids that cannot be synthesized in human and other organisms generally appear in these extensions. Furthermore, the bottom extension of basic amino acids appears to be most divergent containing multiple pathways for lysine biosynthesis and multiple gene sets for arginine biosynthesis.

## Modules complete in this genome
Valine/isoleucine biosynthesis, pyruvate => valine / 2-oxobutanoate => isoleucine (M00019)
Serine biosynthesis, glycerate-3P => serine (M00020)
Cysteine biosynthesis, serine => cysteine (M00021)
Tryptophan biosynthesis, chorismate => tryptophan (M00023)
Histidine biosynthesis, PRPP => histidine (M00026)
Ornithine biosynthesis, glutamate => ornithine (M00028)
Citrate cycle, first carbon oxidation, oxaloacetate => 2-oxoglutarate (M00010)
Glycolysis, core module involving three-carbon compounds (M00002)
PRPP biosynthesis, ribose-5P => PRPP (M00005)
Pentose phosphate pathway, non-oxidative phase, fructose-6P => ribose-5P (M00007)
Proline biosynthesis, glutamate => proline (M00015)
Lysine biosynthesis, succinyl-DAP pathway, aspartate => lysine (M00016)
Methionine biosynthesis, aspartate => homoserine => methionine (M00017)
Threonine biosynthesis, aspartate => homoserine => threonine (M00018)
Isoleucine biosynthesis, threonine => 2-oxobutanoate => isoleucine (M00570)
Leucine biosynthesis, 2-oxoisovalerate => 2-oxoisocaproate (M00432)
Arginine biosynthesis, ornithine => arginine (M00844)
